Pathway: 2-Oxocarboxylic acid metabolism - Kosakonia cowanii
KEGG pathway kco01210
Organism: Kosakonia cowanii (Prokaryotes > Bacteria > Enterobacteria > Kosakonia)
Derived from the reference map by orthology, which does not show that the pathway is active here.
Class: Pathway map

2-Oxocarboxylic acids, also called 2-oxo acids and alpha-keto acids, are the most elementary set of metabolites that includes pyruvate (2-oxopropanoate), 2-oxobutanoate, oxaloacetate (2-oxosuccinate) and 2-oxoglutarate. This diagram illustrates the architecture of chain extension and modification reaction modules for 2-oxocarboxylic acids. The chain extension module RM001 is a tricarboxylic pathway where acetyl-CoA derived carbon is used to extend the chain length by one. The chain modification modules RM002 (including RM032) and RM033, together with a reductive amination step (RC00006 or RC00036), generate basic and branched-chain amino acids, respectively. The modification module RM030 is used in the biosynthesis of glucosinolates, a class of plant secondary metabolites, for conversion to oxime followed by addition of thio-glucose moiety. Furthermore, the chain extension from 2-oxoadipate to 2-oxosuberate is followed by coenzyme B biosynthesis in methonogenic archaea.

[Valine/isoleucine biosynthesis, pyruvate => valine / 2-oxobutanoate => isoleucine (module M00019, complete in this genome)]
1) Pyruvate => (S)-2-Acetolactate. (S)-2-Acetolactate + CO2 <=> 2 Pyruvate (R00226, EC 2.2.1.6). Catalysed by acetolactate synthase I/II/III large subunit: BWI95_01915, BWI95_06535, BWI95_08095, BWI95_22990; acetolactate synthase I/III small subunit: BWI95_01910, BWI95_08100; acetolactate synthase II small subunit: BWI95_22985.
2) (S)-2-Acetolactate <=> 3-Hydroxy-3-methyl-2-oxobutanoic acid (R05071, EC 1.1.1.86). Catalysed by ketol-acid reductoisomerase: BWI95_22955.
3) 3-Hydroxy-3-methyl-2-oxobutanoic acid => (R)-2,3-Dihydroxy-3-methylbutanoate. (R)-2,3-Dihydroxy-3-methylbutanoate + NADP+ <=> 3-Hydroxy-3-methyl-2-oxobutanoic acid + NADPH + H+ (R04440, EC 1.1.1.86). Catalysed by ketol-acid reductoisomerase: BWI95_22955.
* Alternative to steps 2-3: (S)-2-Acetolactate => (R)-2,3-Dihydroxy-3-methylbutanoate. (R)-2,3-Dihydroxy-3-methylbutanoate + NADP+ <=> (S)-2-Acetolactate + NADPH + H+ (R04439, EC 1.1.1.86). Catalysed by ketol-acid reductoisomerase: BWI95_22955.
4) (R)-2,3-Dihydroxy-3-methylbutanoate => 3-Methyl-2-oxobutanoic acid. (R)-2,3-Dihydroxy-3-methylbutanoate <=> 3-Methyl-2-oxobutanoic acid + H2O (R04441, EC 4.2.1.9). Catalysed by dihydroxy-acid dehydratase: BWI95_22970.
5) 3-Methyl-2-oxobutanoic acid <=> L-Valine. L-Valine + 2-Oxoglutarate <=> 3-Methyl-2-oxobutanoic acid + L-Glutamate (R01214, EC 2.6.1.42). Catalysed by branched-chain amino acid aminotransferase: BWI95_22980.
6) New starting compound: 2-Oxobutanoate => (S)-2-Aceto-2-hydroxybutanoate. Pyruvate + 2-Oxobutanoate <=> (S)-2-Aceto-2-hydroxybutanoate + CO2 (R08648, EC 2.2.1.6). Catalysed by acetolactate synthase I/II/III large subunit: BWI95_01915, BWI95_06535, BWI95_08095, BWI95_22990; acetolactate synthase I/III small subunit: BWI95_01910, BWI95_08100; acetolactate synthase II small subunit: BWI95_22985.
7) (S)-2-Aceto-2-hydroxybutanoate <=> (R)-3-Hydroxy-3-methyl-2-oxopentanoate (R05069, EC 1.1.1.86). Catalysed by ketol-acid reductoisomerase: BWI95_22955.
8) (R)-3-Hydroxy-3-methyl-2-oxopentanoate => (R)-2,3-Dihydroxy-3-methylpentanoate. (R)-2,3-Dihydroxy-3-methylpentanoate + NADP+ <=> (R)-3-Hydroxy-3-methyl-2-oxopentanoate + NADPH + H+ (R05068, EC 1.1.1.86). Catalysed by ketol-acid reductoisomerase: BWI95_22955.
9) (R)-2,3-Dihydroxy-3-methylpentanoate => (S)-3-Methyl-2-oxopentanoic acid. (R)-2,3-Dihydroxy-3-methylpentanoate <=> (S)-3-Methyl-2-oxopentanoic acid + H2O (R05070, EC 4.2.1.9). Catalysed by dihydroxy-acid dehydratase: BWI95_22970.
10) (S)-3-Methyl-2-oxopentanoic acid <=> L-Isoleucine. L-Isoleucine + 2-Oxoglutarate <=> (S)-3-Methyl-2-oxopentanoic acid + L-Glutamate (R02199, EC 2.6.1.42). Catalysed by branched-chain amino acid aminotransferase: BWI95_22980.

[Citrate cycle, first carbon oxidation, oxaloacetate => 2-oxoglutarate (module M00010, complete in this genome)]
1) Oxaloacetate + Acetyl-CoA => Citrate. Citrate + CoA <=> Acetyl-CoA + H2O + Oxaloacetate (R00351, EC 2.3.3.1). Catalysed by citrate synthase: BWI95_12370.
2) Citrate => Isocitrate. Citrate <=> cis-Aconitate + H2O (R01325, EC 4.2.1.3). Catalysed by aconitate hydratase 2 / 2-methylisocitrate dehydratase: BWI95_01700. Then: Isocitrate <=> cis-Aconitate + H2O (R01900, EC 4.2.1.3). Catalysed by aconitate hydratase 2 / 2-methylisocitrate dehydratase: BWI95_01700. Alternatively: Citrate <=> Isocitrate (R01324, EC 4.2.1.3). Catalysed by aconitate hydratase 2 / 2-methylisocitrate dehydratase: BWI95_01700.
3) Isocitrate => 2-Oxoglutarate. Isocitrate + NADP+ <=> Oxalosuccinate + NADPH + H+ (R01899, EC 1.1.1.42). Catalysed by isocitrate dehydrogenase: BWI95_14520. Then: Oxalosuccinate <=> 2-Oxoglutarate + CO2 (R00268, EC 1.1.1.42). Catalysed by isocitrate dehydrogenase: BWI95_14520. Alternatively: Isocitrate + NADP+ <=> 2-Oxoglutarate + CO2 + NADPH + H+ (R00267, EC 1.1.1.42). Catalysed by isocitrate dehydrogenase: BWI95_14520.

[Ornithine biosynthesis, glutamate => ornithine (module M00028, complete in this genome)]
1) L-Glutamate => N-Acetyl-L-glutamate. Acetyl-CoA + L-Glutamate <=> CoA + N-Acetyl-L-glutamate (R00259, EC 2.3.1.1). Catalysed by amino-acid N-acetyltransferase: BWI95_05625.
2) N-Acetyl-L-glutamate => N-Acetyl-L-glutamate 5-phosphate. ATP + N-Acetyl-L-glutamate <=> ADP + N-Acetyl-L-glutamate 5-phosphate (R02649, EC 2.7.2.8). Catalysed by acetylglutamate kinase: BWI95_00905.
3) N-Acetyl-L-glutamate 5-phosphate => N-Acetyl-L-glutamate 5-semialdehyde. N-Acetyl-L-glutamate 5-semialdehyde + Orthophosphate + NADP+ <=> N-Acetyl-L-glutamate 5-phosphate + NADPH + H+ (R03443, EC 1.2.1.38). Catalysed by N-acetyl-gamma-glutamyl-phosphate reductase: BWI95_00910.
4) N-Acetyl-L-glutamate 5-semialdehyde => N-Acetylornithine. N-Acetylornithine + 2-Oxoglutarate <=> N-Acetyl-L-glutamate 5-semialdehyde + L-Glutamate (R02283, EC 2.6.1.11). Catalysed by acetylornithine/N-succinyldiaminopimelate aminotransferase: BWI95_09645.
5) N-Acetylornithine => L-Ornithine. N-Acetylornithine + H2O <=> Acetate + L-Ornithine (R00669, EC 3.5.1.16). Catalysed by acetylornithine deacetylase: BWI95_00915.

[Leucine biosynthesis, 2-oxoisovalerate => 2-oxoisocaproate (module M00432, complete in this genome)]
1) 3-Methyl-2-oxobutanoic acid + Acetyl-CoA => alpha-Isopropylmalate. alpha-Isopropylmalate + CoA <=> Acetyl-CoA + 3-Methyl-2-oxobutanoic acid + H2O (R01213, EC 2.3.3.13). Catalysed by 2-isopropylmalate synthase: BWI95_01925, BWI95_11905.
2) alpha-Isopropylmalate => (2R,3S)-3-Isopropylmalate. alpha-Isopropylmalate <=> 2-Isopropylmaleate + H2O (R03968, EC 4.2.1.33). Catalysed by 3-isopropylmalate/(R)-2-methylmalate dehydratase large subunit: BWI95_01935; 3-isopropylmalate/(R)-2-methylmalate dehydratase small subunit: BWI95_01940. Then: (2R,3S)-3-Isopropylmalate <=> 2-Isopropylmaleate + H2O (R04001, EC 4.2.1.33). Catalysed by 3-isopropylmalate/(R)-2-methylmalate dehydratase large subunit: BWI95_01935; 3-isopropylmalate/(R)-2-methylmalate dehydratase small subunit: BWI95_01940.
3) (2R,3S)-3-Isopropylmalate => 4-Methyl-2-oxopentanoate. (2R,3S)-3-Isopropylmalate + NAD+ <=> (2S)-2-Isopropyl-3-oxosuccinate + NADH + H+ (R04426, EC 1.1.1.85). Catalysed by 3-isopropylmalate dehydrogenase: BWI95_01930. Then: 4-Methyl-2-oxopentanoate + CO2 <=> (2S)-2-Isopropyl-3-oxosuccinate (R01652). Non-enzymatic.

[Pyruvate oxidation, pyruvate => acetyl-CoA (module M00307, complete in this genome)]
1) Pyruvate + Thiamin diphosphate => 2-(alpha-Hydroxyethyl)thiamine diphosphate. Pyruvate + Thiamin diphosphate <=> 2-(alpha-Hydroxyethyl)thiamine diphosphate + CO2 (R00014, EC 1.2.4.1, 2.2.1.6). Catalysed by pyruvate dehydrogenase E1 component: BWI95_01730; acetolactate synthase I/II/III large subunit: BWI95_01915, BWI95_06535, BWI95_08095, BWI95_22990; acetolactate synthase I/III small subunit: BWI95_01910, BWI95_08100; acetolactate synthase II small subunit: BWI95_22985.
2) 2-(alpha-Hydroxyethyl)thiamine diphosphate + Enzyme N6-(lipoyl)lysine <=> [Dihydrolipoyllysine-residue acetyltransferase] S-acetyldihydrolipoyllysine + Thiamin diphosphate (R03270, EC 1.2.4.1). Catalysed by pyruvate dehydrogenase E1 component: BWI95_01730.
3) [Dihydrolipoyllysine-residue acetyltransferase] S-acetyldihydrolipoyllysine => Acetyl-CoA + Enzyme N6-(dihydrolipoyl)lysine. Acetyl-CoA + Enzyme N6-(dihydrolipoyl)lysine <=> CoA + [Dihydrolipoyllysine-residue acetyltransferase] S-acetyldihydrolipoyllysine (R02569, EC 2.3.1.12). Catalysed by pyruvate dehydrogenase E2 component (dihydrolipoyllysine-residue acetyltransferase): aceF (BWI95_01725), BWI95_11220.
* Alternative to steps 1-3: Pyruvate => Acetyl-CoA. Pyruvate + CoA + NAD+ <=> Acetyl-CoA + CO2 + NADH + H+ (R00209, EC 1.2.1.104). Catalysed by pyruvate dehydrogenase E1 component: BWI95_01730; dihydrolipoyl dehydrogenase: BWI95_01720, BWI95_11225; pyruvate dehydrogenase E2 component (dihydrolipoyllysine-residue acetyltransferase): aceF, BWI95_11220. Alternatively: 2 Reduced ferredoxin + Acetyl-CoA + CO2 + 2 H+ <=> 2 Oxidized ferredoxin + Pyruvate + CoA (R01196, EC 1.2.7.1). Catalysed by pyruvate-ferredoxin/flavodoxin oxidoreductase: BWI95_16895. Alternatively: Pyruvate + CoA + Oxidized flavodoxin <=> Acetyl-CoA + CO2 + Reduced flavodoxin (R10866, EC 1.2.8.1). Catalysed by pyruvate-ferredoxin/flavodoxin oxidoreductase: BWI95_16895.
4) Enzyme N6-(dihydrolipoyl)lysine => Enzyme N6-(lipoyl)lysine. Enzyme N6-(dihydrolipoyl)lysine + NAD+ <=> Enzyme N6-(lipoyl)lysine + NADH + H+ (R07618, EC 1.8.1.4). Catalysed by dihydrolipoyl dehydrogenase: BWI95_01720, BWI95_11225.

[Isoleucine biosynthesis, pyruvate => 2-oxobutanoate (module M00535, partly present)]
1) Pyruvate => (R)-2-Methylmalate. Reaction R07399. No gene is listed for this step.
2) (R)-2-Methylmalate => 2-Methylmaleate. (R)-2-Methylmalate <=> 2-Methylmaleate + H2O (R03896, EC 4.2.1.35). Catalysed by 3-isopropylmalate/(R)-2-methylmalate dehydratase large subunit: BWI95_01935; 3-isopropylmalate/(R)-2-methylmalate dehydratase small subunit: BWI95_01940.
3) 2-Methylmaleate => D-erythro-3-Methylmalate. 2-Methylmaleate + H2O <=> D-erythro-3-Methylmalate (R03898, EC 4.2.1.35). Catalysed by 3-isopropylmalate/(R)-2-methylmalate dehydratase large subunit: BWI95_01935; 3-isopropylmalate/(R)-2-methylmalate dehydratase small subunit: BWI95_01940.
4) D-erythro-3-Methylmalate => 2-Oxobutanoate. 2-Oxobutanoate + CO2 + NADH + H+ <=> D-erythro-3-Methylmalate + NAD+ (R00994, EC 1.1.1.85). Catalysed by 3-isopropylmalate dehydrogenase: BWI95_01930.

[Further reactions]
* L-Aspartate => 4-Phospho-L-aspartate. ATP + L-Aspartate <=> ADP + 4-Phospho-L-aspartate (R00480, EC 2.7.2.4). Catalysed by aspartate kinase: BWI95_04145.
* 4-Phospho-L-aspartate => L-Aspartate 4-semialdehyde. L-Aspartate 4-semialdehyde + Orthophosphate + NADP+ <=> 4-Phospho-L-aspartate + NADPH + H+ (R02291, EC 1.2.1.11). Catalysed by aspartate-semialdehyde dehydrogenase: BWI95_03790.
* 2-Oxoglutarate <=> L-Glutamate. L-Alanine + 2-Oxoglutarate <=> Pyruvate + L-Glutamate (R00258, EC 2.6.1.2). Catalysed by alanine-synthesizing transaminase: BWI95_21045.
* Links 2-Oxoglutarate + L-Phenylalanine and L-Glutamate + Phenylpyruvate. L-Phenylalanine + 2-Oxoglutarate <=> Phenylpyruvate + L-Glutamate (R00694, EC 2.6.1.1). Catalysed by aspartate aminotransferase: BWI95_13515.
* Links 2-Oxoglutarate + L-Tyrosine and L-Glutamate + 3-(4-Hydroxyphenyl)pyruvate. L-Tyrosine + 2-Oxoglutarate <=> 3-(4-Hydroxyphenyl)pyruvate + L-Glutamate (R00734, EC 2.6.1.1). Catalysed by aspartate aminotransferase: BWI95_13515.
* 2-Oxoglutarate => Succinyl-CoA. 2-Oxoglutarate + CoA + NAD+ <=> Succinyl-CoA + CO2 + NADH + H+ (R08549, EC 1.2.1.105). Catalysed by 2-oxoglutarate dehydrogenase E1 component: BWI95_12400; dihydrolipoyl dehydrogenase: BWI95_01720, BWI95_11225; 2-oxoglutarate dehydrogenase E2 component (dihydrolipoamide succinyltransferase): BWI95_12405.
* 2-Oxoadipate => Glutaryl-CoA. 2-Oxoadipate + CoA + NAD+ <=> Glutaryl-CoA + CO2 + NADH + H+ (R01933, EC 1.2.1.-). Catalysed by dihydrolipoyl dehydrogenase: BWI95_01720, BWI95_11225; 2-oxoglutarate dehydrogenase E2 component (dihydrolipoamide succinyltransferase): BWI95_12405.
* (S)-2-Acetolactate => (R)-Acetoin. (S)-2-Acetolactate <=> (R)-Acetoin + CO2 (R02948, EC 4.1.1.5). Catalysed by acetolactate decarboxylase: BWI95_06540.
* 3-Methyl-2-oxobutanoic acid => 2-Methylpropanoyl-CoA. 3-Methyl-2-oxobutanoic acid + CoA + NAD+ <=> 2-Methylpropanoyl-CoA + CO2 + NADH + H+ (R01210, EC 1.2.1.25). Catalysed by dihydrolipoyl dehydrogenase: BWI95_01720, BWI95_11225.
* 2-Oxobutanoate <=> (S)-2-Aminobutanoate. (S)-2-Aminobutanoate + 2-Oxoglutarate <=> 2-Oxobutanoate + L-Glutamate (R10991, EC 2.6.1.42). Catalysed by branched-chain amino acid aminotransferase: BWI95_22980.
* (S)-3-Methyl-2-oxopentanoic acid => (S)-2-Methylbutanoyl-CoA. (S)-3-Methyl-2-oxopentanoic acid + CoA + NAD+ <=> (S)-2-Methylbutanoyl-CoA + CO2 + NADH + H+ (R03171, EC 1.2.1.25). Catalysed by dihydrolipoyl dehydrogenase: BWI95_01720, BWI95_11225.
* Oxaloacetate <=> L-Aspartate. L-Aspartate + 2-Oxoglutarate <=> Oxaloacetate + L-Glutamate (R00355, EC 2.6.1.1). Catalysed by aspartate aminotransferase: BWI95_13515.
* alpha-Isopropylmalate => (2R,3S)-3-Isopropylmalate. (2R,3S)-3-Isopropylmalate <=> alpha-Isopropylmalate (R10170, EC 4.2.1.33). Catalysed by 3-isopropylmalate/(R)-2-methylmalate dehydratase large subunit: BWI95_01935; 3-isopropylmalate/(R)-2-methylmalate dehydratase small subunit: BWI95_01940.
* (2R,3S)-3-Isopropylmalate => 4-Methyl-2-oxopentanoate. (2R,3S)-3-Isopropylmalate + NAD+ <=> 4-Methyl-2-oxopentanoate + CO2 + NADH + H+ (R10052, EC 1.1.1.85). Catalysed by 3-isopropylmalate dehydrogenase: BWI95_01930.
* 4-Methyl-2-oxopentanoate <=> L-Leucine. L-Leucine + 2-Oxoglutarate <=> 4-Methyl-2-oxopentanoate + L-Glutamate (R01090, EC 2.6.1.42). Catalysed by branched-chain amino acid aminotransferase: BWI95_22980.
* 4-Methyl-2-oxopentanoate => 3-Methylbutanoyl-CoA. 4-Methyl-2-oxopentanoate + CoA + NAD+ <=> 3-Methylbutanoyl-CoA + CO2 + NADH + H+ (R01651, EC 1.2.1.25). Catalysed by dihydrolipoyl dehydrogenase: BWI95_01720, BWI95_11225.
* 2-(2'-Methylthio)ethylmalic acid <=> 3-(2'-Methylthio)ethylmalic acid (R08620, EC 4.2.1.170). Catalysed by 3-isopropylmalate/(R)-2-methylmalate dehydratase large subunit: BWI95_01935.
* Links 2-Oxo-5-methylthiopentanoic acid and Homomethionine. 2-Oxo-5-methylthiopentanoic acid + L-Amino acid <=> Homomethionine + 2-Oxo acid (R08622, EC 2.6.1.-). Catalysed by branched-chain amino acid aminotransferase: BWI95_22980.
* 2-(3'-Methylthio)propylmalic acid <=> 3-(3'-Methylthio)propylmalic acid (R08624, EC 4.2.1.170). Catalysed by 3-isopropylmalate/(R)-2-methylmalate dehydratase large subunit: BWI95_01935.
* Links 2-Oxo-6-methylthiohexanoic acid and Dihomomethionine. 2-Oxo-6-methylthiohexanoic acid + L-Amino acid <=> Dihomomethionine + 2-Oxo acid (R08626, EC 2.6.1.-). Catalysed by branched-chain amino acid aminotransferase: BWI95_22980.
* 2-(4'-Methylthio)butylmalic acid <=> 3-(4'-Methylthio)butylmalic acid (R08628, EC 4.2.1.170). Catalysed by 3-isopropylmalate/(R)-2-methylmalate dehydratase large subunit: BWI95_01935.
* 2-(5'-Methylthio)pentylmalic acid <=> 3-(5'-Methylthio)pentylmalic acid (R08634, EC 4.2.1.170). Catalysed by 3-isopropylmalate/(R)-2-methylmalate dehydratase large subunit: BWI95_01935.
* 2-(6'-Methylthio)hexylmalic acid <=> 3-(6'-Methylthio)hexylmalic acid (R08641, EC 4.2.1.170). Catalysed by 3-isopropylmalate/(R)-2-methylmalate dehydratase large subunit: BWI95_01935.
* 2-(7'-Methylthio)heptylmalic acid <=> 3-(7'-Methylthio)heptylmalic acid (R08645, EC 4.2.1.170). Catalysed by 3-isopropylmalate/(R)-2-methylmalate dehydratase large subunit: BWI95_01935.

[Modules complete in this genome]
* Valine/isoleucine biosynthesis, pyruvate => valine / 2-oxobutanoate => isoleucine (M00019)
* Ornithine biosynthesis, glutamate => ornithine (M00028)
* Citrate cycle, first carbon oxidation, oxaloacetate => 2-oxoglutarate (M00010)
* Citrate cycle, second carbon oxidation, 2-oxoglutarate => oxaloacetate (M00011)
* Leucine biosynthesis, 2-oxoisovalerate => 2-oxoisocaproate (M00432)
* Pyruvate oxidation, pyruvate => acetyl-CoA (M00307)

[Related pathways]
* Citrate cycle (TCA cycle); Arginine biosynthesis; Alanine, aspartate and glutamate metabolism; Glycine, serine and threonine metabolism; Cysteine and methionine metabolism; Valine, leucine and isoleucine biosynthesis; Lysine biosynthesis; Lysine degradation; Pyruvate metabolism; Propanoate metabolism; Methane metabolism
